# 2-Oxocarboxylic acid metabolism - Latilactobacillus curvatus
KEGG pathway lcv01210
Organism: Latilactobacillus curvatus (Prokaryotes > Bacteria > Bacilli > Latilactobacillus)
Projected from a reference pathway through KEGG orthologs, so not all of it need apply to this organism.
Class: Pathway map

## Reactions
Pyruvate => (S)-2-Acetolactate. (S)-2-Acetolactate + CO2 <=> 2 Pyruvate (R00226, EC 2.2.1.6). Catalysed by acetolactate synthase I/II/III large subunit: FBA2_04715.
2-Oxobutanoate => (S)-2-Aceto-2-hydroxybutanoate. Pyruvate + 2-Oxobutanoate <=> (S)-2-Aceto-2-hydroxybutanoate + CO2 (R08648, EC 2.2.1.6). Catalysed by acetolactate synthase I/II/III large subunit: FBA2_04715.
2-Oxoglutarate => Succinyl-CoA. 2-Oxoglutarate + CoA + NAD+ <=> Succinyl-CoA + CO2 + NADH + H+ (R08549, EC 1.2.1.105). Catalysed by dihydrolipoyl dehydrogenase: FBA2_04225.
2-Oxoadipate => Glutaryl-CoA. 2-Oxoadipate + CoA + NAD+ <=> Glutaryl-CoA + CO2 + NADH + H+ (R01933, EC 1.2.1.-). Catalysed by dihydrolipoyl dehydrogenase: FBA2_04225.
Pyruvate => Acetyl-CoA. Pyruvate + CoA + NAD+ <=> Acetyl-CoA + CO2 + NADH + H+ (R00209, EC 1.2.1.104). Catalysed by pyruvate dehydrogenase E1 component subunit alpha: FBA2_04210; pyruvate dehydrogenase E1 component subunit beta: FBA2_04215; dihydrolipoyl dehydrogenase: FBA2_04225; pyruvate dehydrogenase E2 component (dihydrolipoyllysine-residue acetyltransferase): FBA2_04220.
(S)-2-Acetolactate => (R)-Acetoin. (S)-2-Acetolactate <=> (R)-Acetoin + CO2 (R02948, EC 4.1.1.5). Catalysed by acetolactate decarboxylase: FBA2_04720.
3-Methyl-2-oxobutanoic acid => 2-Methylpropanoyl-CoA. 3-Methyl-2-oxobutanoic acid + CoA + NAD+ <=> 2-Methylpropanoyl-CoA + CO2 + NADH + H+ (R01210, EC 1.2.1.25). Catalysed by dihydrolipoyl dehydrogenase: FBA2_04225.
(S)-3-Methyl-2-oxopentanoic acid => (S)-2-Methylbutanoyl-CoA. (S)-3-Methyl-2-oxopentanoic acid + CoA + NAD+ <=> (S)-2-Methylbutanoyl-CoA + CO2 + NADH + H+ (R03171, EC 1.2.1.25). Catalysed by dihydrolipoyl dehydrogenase: FBA2_04225.
4-Methyl-2-oxopentanoate => 3-Methylbutanoyl-CoA. 4-Methyl-2-oxopentanoate + CoA + NAD+ <=> 3-Methylbutanoyl-CoA + CO2 + NADH + H+ (R01651, EC 1.2.1.25). Catalysed by dihydrolipoyl dehydrogenase: FBA2_04225.

## Modules complete in this genome
Pyruvate oxidation, pyruvate => acetyl-CoA (M00307)
